One subsystem of Muricauda_eckloniae (AuReMe/HoloInteract), a genome-scale metabolic model of an organism or community that the file does not name: 3 reactions and 4 genes.
The model file names no subsystems; reactions are grouped by the subsystem or pathway that their identifiers have in BiGG, VMH, KEGG or MetaCyc, so a group may be only a fragment of its pathway.

1. ATP:oxaloacetate carboxy-lyase (transphosphorylating)
   oxaloacetate + ATP <=> CO2 + phosphoenolpyruvate + ADP  (cytosol)
   Genes: (BSI__Clin_U_DA1__k141_42784_108) or (BSI__Clin_U_DA1__k141_60529_120) or (BSI__Clin_U_DA1__k141_60529_515)

2. (S)-Malate:NADP+ oxidoreductase(oxaloacetate-decarboxylating)
   (S)-malate + NADP+ => pyruvate + CO2 + NADPH  (cytosol)
   Genes: BSI__Clin_U_DA1__k141_42784_187

3. (S)-Malate:NADP+ oxidoreductase(oxaloacetate-decarboxylating)
   (S)-malate + NAD+ => pyruvate + CO2 + NADH  (cytosol)
   Genes: BSI__Clin_U_DA1__k141_42784_187

Subsystem: gluconeogenesis I